Achromobacter xylosoxidans GCF_002192695.1 (cristalzucsd/Achromobacter_xylosoxidans): Murein Biosynthesis
Organism: Achromobacter xylosoxidans
14 reactions and 11 genes.
The model file names no subsystems; reactions are grouped by the subsystem or pathway that their identifiers have in BiGG, VMH, KEGG or MetaCyc, so a group may be only a fragment of its pathway.

reaction | equation | compartment | EC | gene rule | PMID
MLDCP3App: Murein L,D-carboxypeptidase (murein5px3p) (periplasm) | H2O + Two disacharide linked murein units, pentapeptide corsslinked tripeptide (A2pm->A2pm) (middle of chain) → D-Alanyl-D-alanine + Two disacharide linked murein units, tripeptide crosslinked tripeptide (A2pm->A2pm) (middle of chain) | periplasm | 3.4.17.13 | G_WP_054453939__46__1 | -
MPTG: Murein polymerizing transglycosylase | 2 Undecaprenyl-diphospho-N-acetylmuramoyl-(N-acetylglucosamine)-L-ala-D-glu-meso-2,6-diaminopimeloyl-D-ala-D-ala [cytoplasm] → 2 H+ [cytoplasm] + Two linked disacharide pentapeptide murein units (uncrosslinked, middle of chain) [periplasm] + 2 Undecaprenyl diphosphate [cytoplasm] | several | - | (G_WP_088138605__46__1 and G_WP_088138236__46__1) or (G_WP_088139773__46__1 and G_WP_088138605__46__1) or (G_WP_088141356__46__1 and G_WP_088138605__46__1) or (G_WP_088143456__46__1 and G_WP_088138605__46__1) | -
MDDCP3pp: Murein D,D-carboxypeptidase (murein5p5p) (periplasm) | Two linked disacharide pentapeptide murein units (uncrosslinked, middle of chain) + H2O → Two linked disacharide pentapeptide and tetrapeptide murein units (uncrosslinked, middle of chain) + D-Alanine | periplasm | 3.4.16.4 | G_WP_088141777__46__1 or G_WP_373557793__46__1 or G_WP_373557793__46__1 or G_WP_088143303__46__1 or G_WP_088143390__46__1 | -
MDDCP4pp: Murein D,D-carboxypeptidase (murein5p4p) (periplasm) | H2O + Two linked disacharide pentapeptide and tetrapeptide murein units (uncrosslinked, middle of chain) → Two linked disacharide tetrapeptide murein units (uncrosslinked, middle of chain) + D-Alanine | periplasm | 3.4.16.4 | G_WP_088141777__46__1 or G_WP_373557793__46__1 or G_WP_373557793__46__1 or G_WP_088143303__46__1 or G_WP_088143390__46__1 | -
MLDCP1Bpp: Murein L,D-carboxypeptidase (murein4p4p) (periplasm) | H2O + Two linked disacharide tetrapeptide murein units (uncrosslinked, middle of chain) → D-Alanine + Two linked disacharide tetrapeptide and tripeptide murein units (uncrosslinked, middle of chain) | periplasm | 3.4.17.13 | G_WP_054453939__46__1 | -
MLDCP2Bpp: Murein L,D-carboxypeptidase (murein4p3p) (periplasm) | H2O + Two linked disacharide tetrapeptide and tripeptide murein units (uncrosslinked, middle of chain) → Two linked disacharide tripeptide murein units (uncrosslinked, middle of chain) + D-Alanine | periplasm | 3.4.17.13 | G_WP_054453939__46__1 | -
MLDCP2App: Murein L,D-carboxypeptidase (murein5p5p) (periplasm) | Two linked disacharide pentapeptide murein units (uncrosslinked, middle of chain) + H2O → D-Alanyl-D-alanine + Two linked disacharide pentapeptide and tripeptide murein units (uncrosslinked, middle of chain) | periplasm | 3.4.17.13 | G_WP_054453939__46__1 | -
MDDCP5pp: Murein D,D-carboxypeptidase (murein5p3p) (periplasm) | H2O + Two linked disacharide pentapeptide and tripeptide murein units (uncrosslinked, middle of chain) → D-Alanine + Two linked disacharide tetrapeptide and tripeptide murein units (uncrosslinked, middle of chain) | periplasm | 3.4.16.4 | G_WP_088141777__46__1 or G_WP_373557793__46__1 or G_WP_373557793__46__1 or G_WP_088143303__46__1 or G_WP_088143390__46__1 | -
MCTP1App: Murein crosslinking transpeptidase 1A:(A2pm->D-ala) (periplasm) | Two linked disacharide pentapeptide murein units (uncrosslinked, middle of chain) → Two disacharide linked murein units, pentapeptide crosslinked tetrapeptide (A2pm->D-ala) (middle of chain) + D-Alanine | periplasm | - | (G_WP_088143303__46__1 and G_WP_088138609__46__1 and G_WP_088139773__46__1) or (G_WP_088143303__46__1 and G_WP_088138609__46__1 and G_WP_088143456__46__1) | -
MDDCP1pp: Murein D,D-carboxypeptidase (murein5px4p) (periplasm) | H2O + Two disacharide linked murein units, pentapeptide crosslinked tetrapeptide (A2pm->D-ala) (middle of chain) → Two disacharide linked murein units, tetrapeptide corsslinked tetrapeptide (A2pm->D-ala) (middle of chain) + D-Alanine | periplasm | 3.4.16.4 | G_WP_088141777__46__1 or G_WP_088143390__46__1 or G_WP_373557793__46__1 or G_WP_088141777__46__1 or G_WP_088143390__46__1 or G_WP_088141777__46__1 or G_WP_088143390__46__1 | -
MLDCP1App: Murein L,D-carboxypeptidase (murein5px4p) (periplasm) | H2O + Two disacharide linked murein units, pentapeptide crosslinked tetrapeptide (A2pm->D-ala) (middle of chain) → Two disacharide linked murein units, tripeptide crosslinked tetrapeptide (A2pm->D-ala) (middle of chain) + D-Alanyl-D-alanine | periplasm | 3.4.17.13 | G_WP_054453939__46__1 | -
MPTG2: Murein polymerizing transglycosylase 2 (three linked units) | Two linked disacharide pentapeptide murein units (uncrosslinked, middle of chain) [periplasm] + Undecaprenyl-diphospho-N-acetylmuramoyl-(N-acetylglucosamine)-L-ala-D-glu-meso-2,6-diaminopimeloyl-D-ala-D-ala [cytoplasm] → H+ [cytoplasm] + Undecaprenyl diphosphate [cytoplasm] + Three linked disacharide pentapeptide murein units (uncrosslinked, middle of chain) [periplasm] | several | - | (G_WP_088138605__46__1 and G_WP_088138236__46__1) or (G_WP_088139773__46__1 and G_WP_088138605__46__1) or (G_WP_088141356__46__1 and G_WP_088138605__46__1) or (G_WP_088143456__46__1 and G_WP_088138605__46__1) | -
MCTP2App: Murein crosslinking transpeptidase 1A:(A2pm->D-ala) (periplasm) | Three linked disacharide pentapeptide murein units (uncrosslinked, middle of chain) → Three disacharide linked murein units (pentapeptide crosslinked tetrapeptide (A2pm->D-ala) tetrapeptide corsslinked tetrapeptide (A2pm->D-ala)) (middle of chain) + 2 D-Alanine | periplasm | - | (G_WP_088143303__46__1 and G_WP_088138609__46__1 and G_WP_088139773__46__1) or (G_WP_088143303__46__1 and G_WP_088138609__46__1 and G_WP_088143456__46__1) | -
MDDCP2pp: Murein D,D-carboxypeptidase (murein5px4px4p) (periplasm) | H2O + Three disacharide linked murein units (pentapeptide crosslinked tetrapeptide (A2pm->D-ala) tetrapeptide corsslinked tetrapeptide (A2pm->D-ala)) (middle of chain) → D-Alanine + Three disacharide linked murein units (tetrapeptide crosslinked tetrapeptide (A2pm->D-ala) & tetrapeptide corsslinked tetrapeptide (A2pm->D-ala)) (middle of chain) | periplasm | 3.4.16.4 | G_WP_088141777__46__1 or G_WP_373557793__46__1 or G_WP_373557793__46__1 or G_WP_088143303__46__1 or G_WP_088143390__46__1 | -